L-phenylalanine biosynthesis I in an organism or community that the file does not name
Subsystem of bin_003 (David-Lee86/min-com-choc), a genome-scale metabolic model of an organism or community that the file does not name. It holds 3 reactions and 9 genes.

reaction | equation | compartment | EC | gene rule | PMID
CHORISMATEMUT-RXN: Chorismate pyruvatemutase | chorismate => prephenate | cytosol | - | (bin_003_contig6_315830_316951_+) or (bin_003_contig6_316984_318147_-) or (bin_003_contig12_133335_133646_-) | -
PREPHENATEDEHYDRAT-RXN: Prephenate hydro-lyase (decarboxylating) | H+ + prephenate => 3-phenyl-2-oxopropanoate + H2O + CO2 | cytosol | - | (bin_003_contig13_207437_208201_+) or (bin_003_contig6_316984_318147_-) | -
RXN-10814: L-aspartate:2-oxoglutarate aminotransferase | L-phenylalanine + 2-oxoglutarate <=> 3-phenyl-2-oxopropanoate + L-glutamate | cytosol | - | (bin_003_contig5_202930_204132_-) or (bin_003_contig12_85195_86415_-) or (bin_003_contig12_361412_362602_+) or (bin_003_contig11_185407_186627_+) or (bin_003_contig5_313085_314293_-) | -